Pathway: Caprolactam degradation - Gordonia sp. SMJS1
KEGG pathway gos00930
Organism: Gordonia sp. SMJS1 (Prokaryotes > Bacteria > Actinomycetota > Gordonia)
The steps and any description are KEGG's general ones. This genome's genes are matched to them by orthology.
Only part of this genome's gene assignments is listed here.
Class: Metabolism > Xenobiotics biodegradation and metabolism

Reactions:
  5-Carboxy-2-pentenoyl-CoA => (3S)-3-Hydroxyadipyl-CoA. 5-Carboxy-2-pentenoyl-CoA + H2O <=> (3S)-3-Hydroxyadipyl-CoA (R06942, EC 4.2.1.17). Catalysed by enoyl-CoA hydratase: QAD21_04055, QAD21_16400, QAD21_20375; 3-hydroxyacyl-CoA dehydrogenase / enoyl-CoA hydratase / 3-hydroxybutyryl-CoA epimerase: QAD21_22080.
  (3S)-3-Hydroxyadipyl-CoA => 3-Oxoadipyl-CoA. (3S)-3-Hydroxyadipyl-CoA + NAD+ <=> 3-Oxoadipyl-CoA + NADH + H+ (R06941, EC 1.1.1.35). Catalysed by 3-hydroxyacyl-CoA dehydrogenase / enoyl-CoA hydratase / 3-hydroxybutyryl-CoA epimerase: QAD21_22080.
